Riboflavin metabolism in Lactiplantibacillus plantarum ZJ316
Subsystem of Lactobacillus plantarum ZJ316 (Tjmoutinho/Lactobacillus), a genome-scale metabolic model of Lactiplantibacillus plantarum ZJ316. It holds 8 reactions and 6 genes.
The model file names no subsystems; reactions are grouped by the subsystem or pathway that their identifiers have in BiGG, VMH, KEGG or MetaCyc, so a group may be only a fragment of its pathway.

1. D-ribulose 5-phosphate formate-lyase (L-3,4-dihydroxybutan-2-one 4-phosphate-forming), EC 4.1.99.12
   D-Ribulose5-phosphate → Formate + H+ + 3-4-dihydroxy-2-butanone4-phosphate  (cytosol)
   Genes: 1284663_._3_._peg_._1458 and 1284663_._3_._peg_._1458

2. 5-amino-6-(D-ribitylamino)uracil butanedionetransferase, EC 2.5.1.78
   4--1-D-Ribitylamino-5-aminouracil + 3-4-dihydroxy-2-butanone4-phosphate ⇌ 2 H2O + Phosphate + H+ + 6-7-Dimethyl-8--1-D-ribityllumazine  (cytosol)
   Genes: 1284663_._3_._peg_._1459

3. 6,7-Dimethyl-8-(1-D-ribityl)lumazine:6,7-dimethyl-8-(1-D-ribityl)lumazine 2,3-butanediyltransferase, EC 2.5.1.9
   H+ + 2 6-7-Dimethyl-8--1-D-ribityllumazine → Riboflavin + 4--1-D-Ribitylamino-5-aminouracil  (cytosol)
   Genes: 1284663_._3_._peg_._1457

4. ATP:riboflavin 5'-phosphotransferase, EC 2.7.1.26
   ATP + Riboflavin ⇌ ADP + FMN + H+  (cytosol)
   Genes: (1284663_._3_._peg_._1962 or 1284663_._3_._peg_._888) and (1284663_._3_._peg_._1962 or 1284663_._3_._peg_._888)

5. ATP:FMN adenylyltransferase, EC 2.7.7.2
   ATP + FMN → PPi + FAD  (cytosol)
   Genes: (1284663_._3_._peg_._1962 or 1284663_._3_._peg_._888) and (1284663_._3_._peg_._1962 or 1284663_._3_._peg_._888)

6. GTP 7,8-8,9-dihydrolase (diphosphate-forming), EC 3.5.4.25
   3 H2O + GTP → PPi + Formate + 3 H+ + 2,5-Diamino-6-(5'-phosphoribosylamino)-4-pyrimidineone  (cytosol)
   Genes: 1284663_._3_._peg_._1458

7. 2,5-Diamino-6-hydroxy-4-(5-phosphoribosylamino)-pyrimidine 2-aminohydrolase, EC 3.5.4.26
   H2O + H+ + 2,5-Diamino-6-(5'-phosphoribosylamino)-4-pyrimidineone → NH3 + 5-Amino-6--5-phosphoribosylaminouracil  (cytosol)
   Genes: 1284663_._3_._peg_._1456 and 1284663_._3_._peg_._1456

8. 5-amino-6-(5-phosphoribitylamino)uracil:NADP+ 1'-oxidoreductase, EC 1.1.1.193
   NADP + 5-Amino-6--5-phosphoribitylaminouracil ⇌ NADPH + H+ + 5-Amino-6--5-phosphoribosylaminouracil  (cytosol)
   Genes: 1284663_._3_._peg_._1456 or 1284663_._3_._peg_._1456